Steroid degradation in Mycobacterium canettii CIPT 140060008
Subsystem of Path2Models BMID000000142460, a genome-scale metabolic model of Mycobacterium canettii CIPT 140060008. It holds 7 reactions and 9 genes.
The model assigns no subsystems; reactions are grouped by the KEGG pathway of their KEGG reaction, so a group may be only a fragment of its pathway. Arrows are two-way because the pipeline did not curate directions.

1. 3,4-Dihydroxy-9,10-secoandrosta-1,3,5(10)-triene-9,17-dione:oxygen 4,5-oxidoreductase (decyclizing), EC 1.13.11.25
   H(+) + 3-Hydroxy-5,9,17-trioxo-4,5:9,10-disecoandrosta-1(10),2-dien-4-oate ⇌ 3,4-dihydroxy-9,10-secoandrosta-1,3,5(10)-triene-9,17-dione + dioxygen  (intracellular)
   Genes: BN44_110063

2. 3-hydroxy-9,10-secoandrosta-1,3,5(10)-triene-9,17-dione,FMNH2:oxygen oxidoreductase, EC 1.14.14.12
   H(+) + H2O + 3,4-dihydroxy-9,10-secoandrosta-1,3,5(10)-triene-9,17-dione + flavin mononucleotide ⇌ FMNH2 + dioxygen + 3-hydroxy-9,10-secoandrosta-1,3,5(10)-triene-9,17-dione  (intracellular)
   Genes: BN44_110065

3. Cholesterol:oxygen oxidoreductase, EC 1.1.3.6
   cholesterol + dioxygen ⇌ hydrogen peroxide + cholest-4-en-3-one  (intracellular)
   Genes: BN44_80068

4. cholest-4-en-3-one,NADH:oxygen oxidoreductase (26-hydroxylating), EC 1.14.13.141
   H2O + 3-oxocholest-4-en-26-ol + NAD(+) ⇌ H(+) + NADH(2-) + dioxygen + cholest-4-en-3-one  (intracellular)
   Genes: BN44_110037 or BN44_110006

5. cholesterol:NAD+ 3-oxidoreductase, EC 1.1.1.145, 5.3.3.1
   H(+) + NADH(2-) + cholest-4-en-3-one ⇌ cholesterol + NAD(+)  (intracellular)
   Genes: BN44_11231

6. androsta-1,4-diene-3,17-dione,NADH:oxygen oxidoreductase (9alpha-hydroxylating), EC 1.14.13.142
   H2O + 9alpha-hydroxyandrosta-1,4-diene-3,17-dione + NAD(+) ⇌ H(+) + NADH(2-) + androsta-1,4-diene-3,17-dione + dioxygen  (intracellular)
   Genes: BN44_110015 or BN44_110066

7. 4,5:9,10-diseco-3-hydroxy-5,9,17-trioxoandrosta-1(10),2-diene-4-oate hydrolase ( (2Z,4Z)-2-hydroxyhexa-2,4-dienoate-forming), EC 3.7.1.17
   H2O + 3-Hydroxy-5,9,17-trioxo-4,5:9,10-disecoandrosta-1(10),2-dien-4-oate ⇌ H(+) + 2-Hydroxy-cis-hex-2,4-dienoate + 9,17-dioxo-1,2,3,4,10,19-hexanorandrostan-5-oate  (intracellular)
   Genes: BN44_110064